One subsystem of filtered-Reactions.tbl (DriesClose/Validation-PaRMMoSaHN), a genome-scale metabolic model of an organism or community that the file does not name: 41 reactions and 3 genes.

1. Succinyl-CoA:acetyl-CoA C-acyltransferase, EC 2.3.1.9, 2.3.1.16
   CoA + 3-Oxoadipyl-CoA -> Acetyl-CoA + Succinyl-CoA  (cytosol)
   Genes: BCPNCO_14705 or BCPNCO_19510
   KEGG R00829; MetaNetX MNXR94967

2. acetyl-CoA:propanoyl-CoA 2-C-acetyltransferase, EC 2.3.1.9, 2.3.1.16
   Acetyl-CoA + Propionyl-CoA <-> CoA + 2-Methylacetoacetyl-CoA  (cytosol)
   Genes: BCPNCO_14705 or BCPNCO_19510
   KEGG R00927; MetaNetX MNXR95195

3. butanoyl-CoA:acetyl-CoA C-butanoyltransferase, EC 2.3.1.9, 2.3.1.16
   Acetyl-CoA + Butyryl-CoA <-> CoA + 3-Oxohexanoyl-CoA  (cytosol)
   Genes: BCPNCO_14705 or BCPNCO_19510
   KEGG R01177; MetaNetX MNXR95196

4. (S)-Hydroxyhexanoyl-CoA:NAD+ oxidoreductase, EC 1.1.1.35
   NAD + (S)-Hydroxyhexanoyl-CoA <-> H+ + NADH + 3-Oxohexanoyl-CoA  (cytosol)
   Genes: BCPNCO_13885
   KEGG R04748; MetaNetX MNXR100543

5. Octanoyl-CoA:acetyl-CoA C-acyltransferase, EC 2.3.1.9, 2.3.1.16
   Acetyl-CoA + Octanoyl-CoA <-> CoA + 3-Oxodecanoyl-CoA  (cytosol)
   Genes: BCPNCO_14705 or BCPNCO_19510
   KEGG R03778; MetaNetX MNXR95198

6. (S)-Hydroxydecanoyl-CoA:NAD+ oxidoreductase, EC 1.1.1.35
   NAD + (S)-Hydroxydecanoyl-CoA <-> H+ + NADH + 3-Oxodecanoyl-CoA  (cytosol)
   Genes: BCPNCO_13885
   KEGG R04743; MetaNetX MNXR100545

7. myristoyl-CoA:acetylCoA C-myristoyltransferase, EC 2.3.1.9, 2.3.1.16
   Acetyl-CoA + Myristoyl-CoA <-> CoA + 3-Oxopalmitoyl-CoA  (cytosol)
   Genes: BCPNCO_14705 or BCPNCO_19510
   KEGG R03991; MetaNetX MNXR95203

8. (S)-3-Hydroxyhexadecanoyl-CoA:NAD+ oxidoreductase, EC 1.1.1.35
   NAD + (S)-3-Hydroxyhexadecanoyl-CoA <-> H+ + NADH + 3-Oxopalmitoyl-CoA  (cytosol)
   Genes: BCPNCO_13885
   KEGG R04737; MetaNetX MNXR100548

9. Decanoyl-CoA:acetyl-CoA C-acyltransferase, EC 2.3.1.9, 2.3.1.16
   Acetyl-CoA + Decanoyl-CoA <-> CoA + 3-Oxododecanoyl-CoA  (cytosol)
   Genes: BCPNCO_14705 or BCPNCO_19510
   KEGG R04742; MetaNetX MNXR95200

10. (S)-3-Hydroxydodecanoyl-CoA:NAD+ oxidoreductase, EC 1.1.1.35
   NAD + (S)-3-Hydroxydodecanoyl-CoA <-> H+ + NADH + 3-Oxododecanoyl-CoA  (cytosol)
   Genes: BCPNCO_13885
   KEGG R04741; MetaNetX MNXR100546

11. Hexanoyl-CoA:acetyl-CoA C-acyltransferase, EC 2.3.1.9, 2.3.1.16
   Acetyl-CoA + Hexanoyl-CoA <-> CoA + 3-Oxooctanoyl-CoA  (cytosol)
   Genes: BCPNCO_14705 or BCPNCO_19510
   KEGG R04747; MetaNetX MNXR109092

12. (S)-Hydroxyoctanoyl-CoA:NAD+ oxidoreductase, EC 1.1.1.35
   NAD + (S)-Hydroxyoctanoyl-CoA <-> H+ + NADH + 3-Oxooctanoyl-CoA  (cytosol)
   Genes: BCPNCO_13885
   KEGG R04745; MetaNetX MNXR100544

13. rxn03796, EC 2.3.1.9, 2.3.1.16
   CoA + Benzoyl acetyl-CoA <-> H+ + Acetyl-CoA + Benzoyl-CoA  (cytosol)
   Genes: BCPNCO_14705 or BCPNCO_19510
   KEGG R05506; MetaNetX MNXR109642

14. Acyl-CoA:acetyl-CoA C-acyltransferase, EC 2.3.1.9, 2.3.1.16
   Acetyl-CoA + Acyl-CoA <-> CoA + 3-Oxoacyl-CoA  (cytosol)
   Genes: BCPNCO_14705 or BCPNCO_19510
   KEGG R00391; MetaNetX MNXR100928

15. (3S)-3-Hydroxyacyl-CoA:NAD+ oxidoreductase, EC 1.1.1.35
   NAD + (S)-3-Hydroxyacyl-CoA <-> H+ + NADH + 3-Oxoacyl-CoA  (cytosol)
   Genes: BCPNCO_13885
   KEGG R01778; MetaNetX MNXR100551

16. Lauroyl-CoA:acetyl-CoA C-acyltransferase, EC 2.3.1.9, 2.3.1.16
   Acetyl-CoA + Lauroyl-CoA <-> CoA + 3-Oxotetradecanoyl-CoA  (cytosol)
   Genes: BCPNCO_14705 or BCPNCO_19510
   KEGG R03858; MetaNetX MNXR95201

17. (S)-3-Hydroxytetradecanoyl-CoA:NAD+ oxidoreductase, EC 1.1.1.35
   H+ + NADH + 3-Oxotetradecanoyl-CoA -> NAD + (S)-3-Hydroxytetradecanoyl-CoA  (cytosol)
   Genes: BCPNCO_13885
   KEGG R04739; MetaNetX MNXR100547

18. rxn07681, EC 2.3.1.9, 2.3.1.16
   Acetyl-CoA + OPC6-CoA <-> CoA + 3-Oxo-OPC8-CoA  (cytosol)
   Genes: BCPNCO_14705 or BCPNCO_19510
   KEGG R07891; MetaNetX MNXR111474

19. rxn07680, EC 1.1.1.35
   NAD + 3-Hydroxy-OPC8-CoA <-> H+ + NADH + 3-Oxo-OPC8-CoA  (cytosol)
   Genes: BCPNCO_13885
   KEGG R07890; MetaNetX MNXR111473

20. rxn07685, EC 2.3.1.9, 2.3.1.16
   Acetyl-CoA + OPC4-CoA <-> CoA + 3-Oxo-OPC6-CoA  (cytosol)
   Genes: BCPNCO_14705 or BCPNCO_19510
   KEGG R07895; MetaNetX MNXR111478

21. rxn07684, EC 1.1.1.35
   NAD + 3-Hydroxy-OPC6-CoA <-> H+ + NADH + 3-Oxo-OPC6-CoA  (cytosol)
   Genes: BCPNCO_13885
   KEGG R07894; MetaNetX MNXR111477

22. rxn07689, EC 2.3.1.9, 2.3.1.16
   Acetyl-CoA + (+)-7-Isojasmonic acid CoA <-> CoA + 3-Oxo-OPC4-CoA  (cytosol)
   Genes: BCPNCO_14705 or BCPNCO_19510
   KEGG R07899; MetaNetX MNXR111482

23. rxn07688, EC 1.1.1.35
   NAD + 3-Hydroxy-OPC4-CoA <-> H+ + NADH + 3-Oxo-OPC4-CoA  (cytosol)
   Genes: BCPNCO_13885
   KEGG R07898; MetaNetX MNXR111481

24. rxn07727, EC 2.3.1.9, 2.3.1.16
   Acetyl-CoA + (4Z,7Z,10Z,13Z,16Z,19Z)-Docosahexaenoyl-CoA <-> CoA + (6Z,9Z,12Z,15Z,18Z,21Z)-3-Oxotetracosahexa-6,9,12,15,18,21-enoyl-CoA  (cytosol)
   Genes: BCPNCO_14705 or BCPNCO_19510
   KEGG R07937; MetaNetX MNXR111520

25. rxn07743, EC 2.3.1.9, 2.3.1.16
   Acetyl-CoA + (4Z,7Z,10Z,13Z,16Z)-Docosapentaenoyl-CoA <-> CoA + (6Z,9Z,12Z,15Z,18Z)-3-Oxotetracosapenta-6,9,12,15,18-enoyl-CoA  (cytosol)
   Genes: BCPNCO_14705 or BCPNCO_19510
   KEGG R07953; MetaNetX MNXR111536

26. 7-methyl-3-oxo-6-octenoyl-CoA:acetyl-CoA C-acyltransferase, EC 2.3.1.9, 2.3.1.16
   CoA + 7-Methyl-3-oxo-6-octenoyl-CoA <-> Acetyl-CoA + 5-Methylhex-4-enoyl-CoA  (cytosol)
   Genes: BCPNCO_14705 or BCPNCO_19510
   KEGG R08091; MetaNetX MNXR111670

27. 3-methylcrotonyl-CoA:acetyl-CoA C-acyltransferase, EC 2.3.1.9, 2.3.1.16
   CoA + 5-Methyl-3-oxo-4-hexenoyl-CoA <-> H+ + Acetyl-CoA + Dimethylacryloyl-CoA  (cytosol)
   Genes: BCPNCO_14705 or BCPNCO_19510
   KEGG R08095; MetaNetX MNXR111674

28. (S)-3-Hydroxybutanoyl-CoA:NAD+ oxidoreductase, EC 1.1.1.35
   NAD + (S)-3-Hydroxybutyryl-CoA <-> H+ + NADH + Acetoacetyl-CoA  (cytosol)
   Genes: BCPNCO_13885
   KEGG R01975; MetaNetX MNXR100541

29. 3alpha,7alpha,24-trihydroxy-5beta-cholestanoyl-CoA:NAD+ oxidoreductase, EC 1.1.1.35
   NAD + 3alpha,7alpha,24-Trihydroxy-5beta-cholestanoyl-CoA <-> H+ + NADH + 3alpha,7alpha-Dihydroxy-5beta-24-oxocholestanoyl-CoA  (cytosol)
   Genes: BCPNCO_13885
   KEGG R04810; MetaNetX MNXR109134

30. acetyl-CoA C-acyltransferase, putative / 3-ketoacyl-CoA thiolase, putative, EC 2.3.1.9, 2.3.1.16
   CoA + 3alpha,7alpha-Dihydroxy-5beta-24-oxocholestanoyl-CoA -> Propionyl-CoA + Chenodeoxyglycocholoyl-CoA  (cytosol)
   Genes: BCPNCO_14705 or BCPNCO_19510

31. 3alpha,7alpha,12alpha-trihydroxy-5beta-cholanoyl-CoA:propanoyl-CoA C-acyltransferase, EC 2.3.1.176, 2.3.1.154
   Propionyl-CoA + Choloyl-CoA <-> CoA + 3alpha,7alpha,12alpha-Trihydroxy-5beta-24-oxocholestanoyl-CoA  (cytosol)
   KEGG R03719; MetaNetX MNXR108369

32. 3alpha,7alpha,12alpha,24-tetrahydroxy-5beta-cholestanoyl-CoA:NAD+ oxidoreductase, EC 1.1.1.35
   NAD + 3alpha,7alpha,12alpha,24-Tetrahydroxy-5beta-cholestanoyl-CoA <-> H+ + NADH + 3alpha,7alpha,12alpha-Trihydroxy-5beta-24-oxocholestanoyl-CoA  (cytosol)
   Genes: BCPNCO_13885
   KEGG R04812; MetaNetX MNXR109136

33. 3alpha,7alpha,12alpha,24-tetrahydroxy-5beta-cholestanoyl-CoA:NAD+ oxidoreductase, EC 1.1.1.35
   NAD + (24R,25R)-3alpha,7alpha,12alpha,24-Tetrahydroxy-5beta-cholestan-26- oyl-CoA <-> H+ + NADH + 3alpha,7alpha,12alpha-Trihydroxy-5beta-24-oxocholestanoyl-CoA  (cytosol)
   Genes: BCPNCO_13885

34. 4,8,12-Trimethyltridecanoyl-CoA:propanoyl-CoA C2-4,8,12-trimethyltridecanoyltransferase, EC 2.3.1.176, 2.3.1.154
   Propionyl-CoA + 4,8,12-Trimethyltridecanoyl-CoA <-> CoA + 3-Oxopristanoyl-CoA  (cytosol)
   KEGG R05330; MetaNetX MNXR109488

35. Propanoyl-CoA:acetyl-CoA C-acyltransferase, EC 2.3.1.176, 2.3.1.154
   Propionyl-CoA + Chenodeoxycholoyl-CoA <-> CoA + 3alpha,7alpha-Dihydroxy-5beta-24-oxocholestanoyl-CoA  (cytosol)
   KEGG R04811; MetaNetX MNXR109135

36. (3S)-3-Hydroxyacyl-CoA:NAD+ oxidoreductase, EC 1.1.1.35
   NAD + (Hydroxymethylphenyl)succinyl-CoA <-> H+ + NADH + Benzoylsuccinyl-CoA  (cytosol)
   Genes: BCPNCO_13885
   KEGG R05575; MetaNetX MNXR109693

37. (S)-3-hydroxyacyl-CoA:NAD+ oxidoreductase, EC 1.1.1.35
   H+ + NADH + 3-Oxoadipyl-CoA -> NAD + (3S)-3-Hydroxyadipyl-CoA  (cytosol)
   Genes: BCPNCO_13885
   KEGG R06941; MetaNetX MNXR100555

38. 3-hydroxy-5-methylhex-4-enoyl-CoA:NAD+ oxidoreductase, EC 1.1.1.35
   NAD + 3-Hydroxy-5-methylhex-4-enoyl-CoA <-> H+ + NADH + 5-Methyl-3-oxo-4-hexenoyl-CoA  (cytosol)
   Genes: BCPNCO_13885
   KEGG R08094; MetaNetX MNXR111673

39. 3-hydroxyacyl-CoA dehydrogenase (3-oxooctadecanoyl-CoA), EC 1.1.1.35
   NAD + (S)-3-Hydroxyoctadecanoyl-CoA -> H+ + NADH + 3-Oxostearoyl-CoA  (cytosol)
   Genes: BCPNCO_13885

40. 3-ketoacyl-CoA thiolase, EC 2.3.1.9, 2.3.1.16
   CoA + 3-Oxostearoyl-CoA -> H+ + Acetyl-CoA + Palmitoyl-CoA  (cytosol)
   Genes: BCPNCO_14705 or BCPNCO_19510

41. 3-Hydroxy-2-methylpropanoate:NAD+ oxidoreductase, EC 1.1.1.35
   NAD + (2R)-3-hydroxy-2-methylpropanoate <-> H+ + NADH + (2S)-2-methyl-3-oxopropanoate  (cytosol)
   Genes: BCPNCO_13885

Subsystem: cholesterol degradation to androstenedione II (cholesterol dehydrogenase)